One subsystem of GCF_000203855.3_ASM20385v3_genomic (zimmmermann-kogadeeva-group/GEMsembler), a genome-scale metabolic model of an organism or community that the file does not name: 33 reactions.

- ATP + CoA + Butyrate → PPi + H+ + AMP + Butyryl-CoA in the cytosol. Butanoate:CoA ligase (AMP-forming) (EC 6.2.1.3), no gene assigned.
- ATP + CoA + Palmitate → PPi + H+ + AMP + Palmitoyl-CoA in the cytosol. Palmitate:CoA ligase (AMP-forming) (EC 6.2.1.3), no gene assigned.
- ATP + CoA + fa1 → PPi + AMP + fa1coa in the cytosol. FACOAL140(ISO) (EC 6.2.1.3), no gene assigned.
- ATP + CoA + fa4 → PPi + AMP + fa4coa in the cytosol. FACOAL150(anteiso) (EC 6.2.1.3), no gene assigned.
- ATP + CoA + fa3 → PPi + AMP + fa3coa in the cytosol. FACOAL150(ISO) (EC 6.2.1.3), no gene assigned.
- ATP + CoA + fa6 → PPi + AMP + fa6coa in the cytosol. FACOAL160(ISO) (EC 6.2.1.3), no gene assigned.
- ATP + CoA + fa12 → PPi + AMP + fa12coa in the cytosol. FACOAL170(anteiso) (EC 6.2.1.3), no gene assigned.
- ATP + CoA + fa11 → PPi + AMP + fa11coa in the cytosol. FACOAL170(ISO) (EC 6.2.1.3), no gene assigned.
- ATP + CoA + Myristic acid → PPi + H+ + AMP + Myristoyl-CoA in the cytosol. acyl-coenzyme A ligase (EC 6.2.1.3), no gene assigned.
- ATP [cytosol] + CoA [cytosol] + H+ [extracellular space] + Decanoate [extracellular space] → PPi [cytosol] + 2 H+ [cytosol] + AMP [cytosol] + Decanoyl-CoA [cytosol]. fatty-acid-CoA ligase (decanoate transport via vectoral Co-A coupling) (EC 6.2.1.3), no gene assigned.
- ATP [cytosol] + CoA [cytosol] + H+ [extracellular space] + ddca [extracellular space] → PPi [cytosol] + 2 H+ [cytosol] + AMP [cytosol] + Lauroyl-CoA [cytosol]. fatty-acid-CoA ligase (dodecanoate transport via vectoral Co-A coupling) (EC 6.2.1.3), no gene assigned.
- ATP [cytosol] + CoA [cytosol] + H+ [extracellular space] + Myristic acid [extracellular space] → PPi [cytosol] + 2 H+ [cytosol] + AMP [cytosol] + Myristoyl-CoA [cytosol]. fatty-acid-CoA ligase (tetradecanoate transport via vectoral Co-A coupling) (EC 6.2.1.3), no gene assigned.
- ATP [cytosol] + CoA [cytosol] + H+ [extracellular space] + tetradecenoate [extracellular space] → PPi [cytosol] + H+ [cytosol] + AMP [cytosol] + Tetradecenoyl-CoA [cytosol]. fatty-acid-CoA ligase (tetradecenoate transport via vectoral Co-A coupling) (EC 6.2.1.3), no gene assigned.
- ATP [cytosol] + CoA [cytosol] + H+ [extracellular space] + Palmitate [extracellular space] → PPi [cytosol] + 2 H+ [cytosol] + AMP [cytosol] + Palmitoyl-CoA [cytosol]. fatty-acid-CoA ligase (hexadecanoate transport via vectoral Co-A coupling) (EC 6.2.1.3), no gene assigned.
- ATP [cytosol] + CoA [cytosol] + H+ [extracellular space] + hexadecenoate [extracellular space] → PPi [cytosol] + H+ [cytosol] + AMP [cytosol] + Hexadecenoyl-CoA [cytosol]. fatty-acid-CoA ligase (hexadecenoate transport via vectoral Co-A coupling) (EC 6.2.1.3), no gene assigned.
- ATP [cytosol] + CoA [cytosol] + H+ [extracellular space] + ocdca [extracellular space] → PPi [cytosol] + 2 H+ [cytosol] + AMP [cytosol] + strcoa [cytosol]. fatty-acid-CoA ligase (octadecanoate transport via vectoral Co-A coupling) (EC 6.2.1.3), no gene assigned.
- ATP [cytosol] + CoA [cytosol] + H+ [extracellular space] + octadecenoate [extracellular space] → PPi [cytosol] + H+ [cytosol] + AMP [cytosol] + Octadecenoyl-CoA [cytosol]. fatty-acid-CoA ligase (octadecenoate transport via vectoral Co-A coupling) (EC 6.2.1.3), no gene assigned.
- ATP [cytosol] + CoA [cytosol] + H+ [extracellular space] + Hexanoate [extracellular space] → PPi [cytosol] + 2 H+ [cytosol] + AMP [cytosol] + Hexanoyl-CoA [cytosol]. fatty-acid-CoA ligase (hexanoate transport via vectoral Co-A coupling) (EC 6.2.1.3), no gene assigned.
- ATP [cytosol] + CoA [cytosol] + H+ [extracellular space] + octanoate [extracellular space] → PPi [cytosol] + 2 H+ [cytosol] + AMP [cytosol] + Octanoyl-CoA [cytosol]. fatty-acid-CoA ligase (octanoate transport via vectoral Co-A coupling) (EC 6.2.1.3), no gene assigned.
- ATP + CoA + octanoate → PPi + H+ + AMP + Octanoyl-CoA in the cytosol. octanoyl-CoA ligase (EC 6.2.1.3), no gene assigned.
- ATP + CoA + octadecynoate → PPi + AMP + Octadecynoyl-CoA in the cytosol. fatty-acid--CoA ligase (octadecynoate) (EC 6.2.1.3), no gene assigned.
- ATP + CoA + ocdca → PPi + H+ + AMP + strcoa in the cytosol. acyl-coenzyme A ligase (EC 6.2.1.3), no gene assigned.
- ATP + CoA + ddca → PPi + H+ + AMP + Lauroyl-CoA in the cytosol. acyl-coenzyme A ligase (EC 6.2.1.3), no gene assigned.
- ATP + CoA + Decanoate → PPi + H+ + AMP + Decanoyl-CoA in the cytosol. fatty-acid--CoA ligase (decanoate), peroxisomal (EC 6.2.1.3), no gene assigned.
- ATP + CoA + Fatty acid (Iso-C16:1) ⇌ PPi + H+ + AMP + Iso-C16:1 CoA in the cytosol. fatty-acid--CoA ligase (Iso-C16:1) (EC 6.2.1.3), no gene assigned.
- ATP + CoA + Fatty acid (Anteiso-C17:1) ⇌ PPi + H+ + AMP + Anteiso-C17:1 CoA in the cytosol. fatty-acid--CoA ligase (anteiso-C17:1) (EC 6.2.1.3), no gene assigned.
- ATP + CoA + Fatty acid (Iso-C17:1) ⇌ PPi + H+ + AMP + Iso-C17:1 CoA in the cytosol. fatty-acid--CoA ligase (Iso-C17:1) (EC 6.2.1.3), no gene assigned.
- ATP + CoA + fa1 → PPi + AMP + Iso-C14:0 CoA in the cytosol. fatty-acid--CoA ligase (Iso-C14:0) (EC 6.2.1.3), no gene assigned.
- ATP + CoA + fa4 → PPi + AMP + Anteiso-C15:0 CoA in the cytosol. fatty-acid--CoA ligase (anteiso-C15:0) (EC 6.2.1.3), no gene assigned.
- ATP + CoA + fa3 → PPi + AMP + Iso-C15:0 CoA in the cytosol. fatty-acid--CoA ligase (Iso-C15:0) (EC 6.2.1.3), no gene assigned.
- ATP + CoA + fa6 → PPi + AMP + Iso-C16:0 CoA in the cytosol. fatty-acid--CoA ligase (Iso-C16:0) (EC 6.2.1.3), no gene assigned.
- ATP + CoA + fa11 → PPi + AMP + Iso-C17:0 CoA in the cytosol. fatty-acid--CoA ligase (Iso-C17:0) (EC 6.2.1.3), no gene assigned.
- ATP + CoA + Oleate → PPi + H+ + AMP + cis-octadec-9-enoyl-coa in the cytosol. acyl coa transferase (c18:1(c9)) (EC 6.2.1.3), no gene assigned.

Subsystem: linoleate biosynthesis II (animals)